# Cardiolipin Biosynthesis CL(18:1(9Z)/18:4(6Z,9Z,12Z,15Z)/22:5(4Z,7Z,10Z,13Z,16Z)/18:0) (SMP0215102, PW216795)

Organism: Homo sapiens
Category: Metabolite Pathway / Metabolic

## Summary
Cardiolipin (CL) is an important component of the inner mitochondrial membrane where it constitutes about 20% of the total lipid composition. It is essential for the optimal function of numerous enzymes that are involved in mitochondrial energy metabolism (Wikipedia). Cardiolipin biosynthesis occurs mainly in the mitochondria, but there also exists an alternative synthesis route for CDP-diacylglycerol that takes place in the endoplasmic reticulum. This second route may supplement this pathway. All membrane-localized enzymes are coloured dark green in the image. First, dihydroxyacetone phosphate (or glycerone phosphate) from glycolysis is used by the cytosolic enzyme glycerol-3-phosphate dehydrogenase [NAD(+)] to synthesize sn-glycerol 3-phosphate. Second, the mitochondrial outer membrane enzyme glycerol-3-phosphate acyltransferase esterifies an acyl-group to the sn-1 position of sn-glycerol 3-phosphate to form 1-acyl-sn-glycerol 3-phosphate (lysophosphatidic acid or LPA). Third, the enzyme 1-acyl-sn-glycerol-3-phosphate acyltransferase converts LPA into phosphatidic acid (PA or 1,2-diacyl-sn-glycerol 3-phosphate) by esterifying an acyl-group to the sn-2 position of the glycerol backbone. PA is then transferred to the inner mitochondrial membrane to continue cardiolipin synthesis. Fourth, magnesium-dependent phosphatidate cytidylyltransferase catalyzes the conversion of PA into CDP-diacylglycerol. Fifth, CDP-diacylglycerol--glycerol-3-phosphate 3-phosphatidyltransferase synthesizes phosphatidylglycerophosphate (PGP). Sixth, phosphatidylglycerophosphatase and protein-tyrosine phosphatase dephosphorylates PGP to form phosphatidylglycerol (PG). Last, cardiolipin synthase catalyzes the synthesis of cardiolipin by transferring a phosphatidyl group from a second CDP-diacylglycerol to PG. It requires a divalent metal cation cofactor.

## Proteins
Glycerol-3-phosphate dehydrogenase [NAD(+)], cytoplasmic (GPD1, P21695); 1-Acyl-sn-glycerol-3-phosphate acyltransferase epsilon (AGPAT5, Q9NUQ2); Phosphatidate cytidylyltransferase 2 (CDS2, O95674); CDP-diacylglycerol--glycerol-3-phosphate 3-phosphatidyltransferase, mitochondrial (PGS1, Q32NB8); Phosphatidylglycerophosphatase and protein-tyrosine phosphatase 1 (PTPMT1, Q8WUK0); Cardiolipin synthase (CRLS1, Q9UJA2); Glycerol-3-phosphate acyltransferase

## Genes in the diagram
GPAM

## Metabolites
CDP-DG(22:5(4Z,7Z,10Z,13Z,16Z)/18:0); Coenzyme A; Cytidine monophosphate; Cytidine triphosphate; Dihydroxyacetone phosphate; Glycerol 3-phosphate; Hydrogen Ion; LysoPA(18:1(9Z)/0:0); NAD; NADH; Oleoyl-CoA; PA(18:1(9Z)/18:4(6Z,9Z,12Z,15Z)); PG(16:0/16:0); Phosphate; Pyrophosphate; Stearidonoyl-CoA; Water

## Reactions among these elements
1. Dihydroxyacetone phosphate + NADH => Glycerol 3-phosphate + NAD; enzyme: Glycerol-3-phosphate dehydrogenase [NAD(+)], cytoplasmic (GPD1)
2. Oleoyl-CoA + Glycerol 3-phosphate => Coenzyme A + LysoPA(18:1(9Z)/0:0); enzyme: Glycerol-3-phosphate acyltransferase (GPAM), glycerol-3-phosphate acyltransferase
3. LysoPA(18:1(9Z)/0:0) + Stearidonoyl-CoA => Coenzyme A + PA(18:1(9Z)/18:4(6Z,9Z,12Z,15Z)); enzyme: 1-Acyl-sn-glycerol-3-phosphate acyltransferase epsilon

## References
PMID 16678169, PMID 21173190, PMID 22409430, PMID 18238778, PMID 24549054, PMID 7772607, PMID 14702039, PMID 17974005